Organism: Saccharomyces cerevisiae S288C
Source: YMDB

## Proteins
Probable 1-acyl-sn-glycerol-3-phosphate acyltransferase (SLC1, YDL052C, P33333); Glycerol-3-phosphate O-acyltransferase 1 (GPT1, YBL011W, P32784); Glycerol-3-phosphate O-acyltransferase 2 (GPT2, YKR067W, P36148); Lysophospholipid acyltransferase (ALE1, YOR175C, Q08548); CDP-diacylglycerol--glycerol-3-phosphate 3-phosphatidyltransferase (PGS1, YCL004W, P25578); Phosphatidate cytidylyltransferase (CDS1, YBR029C, P38221); Cardiolipin synthase (CRD1, YDL142C, Q07560); Lipase 5 (TGL5, YOR081C, Q12043); Lipase 4 (TGL4, YKR089C, P36165); Phosphatidylglycerophosphatase GEP4, mitochondrial (GEP4, YHR100C, P38812); Taz1p (N1NWI7); Cld1p (N1P9W4); Mitochondrial distribution and morphology protein 35 (MDM35, YKL053C-A, O60200); Mitochondrial distribution and morphology protein 10 (MDM10, YAL010C, P18409); Maintenance of mitochondrial morphology protein 1 (MMM1, YLL006W, P41800); Mitochondrial distribution and morphology protein 34 (MDM34, YGL219C, P53083); Phosphatidate cytidylyltransferase, mitochondrial (TAM41, YGR046W, P53230); Protein UPS1, mitochondrial (UPS1, YLR193C, Q05776); Lysophosphatidic acid:oleoyl-CoA acyltransferase 1 (LOA1, YPR139C, Q06508); Mitochondrial distribution and morphology protein 12 (MDM12, YOL009C, Q92328)

## Metabolites
Coenzyme A; Glycerol 3-phosphate; Pyrophosphate; LPA(16:0/0:0); Cytidine triphosphate; Palmityl-CoA; Dihydroxyacetone phosphate; Cytidine monophosphate; NADPH; NADP; hexadec-2-enoyl-CoA; palmitoyl-CoA; hydron; water; phosphate; PA(12:0/16:1(9Z)); PA(16:0/16:1(9Z)); CL(12:0/16:1(9Z)/18:1(11Z)/26:0); 1-MLCL(0:0/16:0/16:0/16:0); 2-MLCL(16:0/16:0/16:0/0:0); CDP-DG(12:0/16:1(9Z)); CDP-DG(18:1(11Z)/26:0); PGP(16:0/16:0); PG(16:0/16:0); Glycerone phosphate

## Reactions of these enzymes among the pathway's metabolites
1. PA(12:0/16:1(9Z)) + Hydrogen Ion + Cytidine triphosphate => Pyrophosphate + CDP-DG(12:0/16:1(9Z)); enzyme: Phosphatidate cytidylyltransferase (CDS1), Phosphatidate cytidylyltransferase, mitochondrial (TAM41)
2. CDP-DG(12:0/16:1(9Z)) + Glycerol 3-phosphate => PGP(16:0/16:0) + Hydrogen Ion + Cytidine monophosphate; enzyme: CDP-diacylglycerol--glycerol-3-phosphate 3-phosphatidyltransferase (PGS1)
3. PGP(16:0/16:0) + water => phosphate + PG(16:0/16:0); enzyme: Phosphatidylglycerophosphatase GEP4, mitochondrial (GEP4)
4. PG(16:0/16:0) + CDP-DG(18:1(11Z)/26:0) => Cytidine monophosphate + Hydrogen Ion + CL(12:0/16:1(9Z)/18:1(11Z)/26:0); enzyme: Cardiolipin synthase (CRD1)
5. CL(12:0/16:1(9Z)/18:1(11Z)/26:0) => 1-MLCL(0:0/16:0/16:0/16:0); enzyme: Cld1p (N1P9W4)
6. 2-MLCL(16:0/16:0/16:0/0:0) => CL(12:0/16:1(9Z)/18:1(11Z)/26:0); enzyme: Taz1p (N1NWI7)

Pathway: Cardiolipin Biosynthesis CL(12:0/16:1(9Z)/18:1(11Z)/26:0) (PW007469)